A KEGG organism pathway
Organism: Escherichia coli APEC O1 (APEC) (Prokaryotes > Bacteria > Enterobacteria > Escherichia)
Derived from the reference map by orthology, which does not show that the pathway is active here.

Reaction sequence 1:
1. UDP-N-acetyl-alpha-D-glucosamine => UDP-3-O-(3-hydroxytetradecanoyl)-N-acetylglucosamine. (3R)-3-Hydroxytetradecanoyl-[acyl-carrier protein] + UDP-N-acetyl-alpha-D-glucosamine <=> Acyl-carrier protein + UDP-3-O-(3-hydroxytetradecanoyl)-N-acetylglucosamine (R04567, EC 2.3.1.129). Catalysed by UDP-N-acetylglucosamine acyltransferase: lpxA (APECO1_1806).
2. UDP-3-O-(3-hydroxytetradecanoyl)-N-acetylglucosamine => UDP-3-O-(3-hydroxytetradecanoyl)-D-glucosamine. UDP-3-O-(3-hydroxytetradecanoyl)-N-acetylglucosamine + H2O <=> UDP-3-O-(3-hydroxytetradecanoyl)-D-glucosamine + Acetate (R04587, EC 3.5.1.108). Catalysed by UDP-3-O-[3-hydroxymyristoyl] N-acetylglucosamine deacetylase: lpxC (APECO1_1890).
3. UDP-3-O-(3-hydroxytetradecanoyl)-D-glucosamine => UDP-2,3-bis(3-hydroxytetradecanoyl)glucosamine. UDP-3-O-(3-hydroxytetradecanoyl)-D-glucosamine + (3R)-3-Hydroxytetradecanoyl-[acyl-carrier protein] <=> UDP-2,3-bis(3-hydroxytetradecanoyl)glucosamine + Acyl-carrier protein (R04550, EC 2.3.1.191). Catalysed by UDP-3-O-[3-hydroxymyristoyl] glucosamine N-acyltransferase: lpxD (APECO1_1808).
4. UDP-2,3-bis(3-hydroxytetradecanoyl)glucosamine => Lipid X. UDP-2,3-bis(3-hydroxytetradecanoyl)glucosamine + H2O <=> UMP + Lipid X (R04549, EC 3.6.1.54). Catalysed by UDP-2,3-diacylglucosamine hydrolase: ybbF (APECO1_1490).
5. UDP-2,3-bis(3-hydroxytetradecanoyl)glucosamine + Lipid X => Lipid A disaccharide. UDP-2,3-bis(3-hydroxytetradecanoyl)glucosamine + Lipid X <=> UDP + Lipid A disaccharide (R04606, EC 2.4.1.182). Catalysed by lipid-A-disaccharide synthase: lpxB (APECO1_1805).
6. Lipid A disaccharide => 2,3,2'3'-Tetrakis(3-hydroxytetradecanoyl)-D-glucosaminyl-1,6-beta-D-glucosamine 1,4'-bisphosphate. ATP + Lipid A disaccharide <=> ADP + 2,3,2'3'-Tetrakis(3-hydroxytetradecanoyl)-D-glucosaminyl-1,6-beta-D-glucosamine 1,4'-bisphosphate (R04657, EC 2.7.1.130). Catalysed by tetraacyldisaccharide 4'-kinase: lpxK (APECO1_27).
7. 2,3,2'3'-Tetrakis(3-hydroxytetradecanoyl)-D-glucosaminyl-1,6-beta-D-glucosamine 1,4'-bisphosphate => 3-Deoxy-D-manno-octulosonyl-lipid IV(A). 2,3,2'3'-Tetrakis(3-hydroxytetradecanoyl)-D-glucosaminyl-1,6-beta-D-glucosamine 1,4'-bisphosphate + CMP-3-deoxy-D-manno-octulosonate <=> 3-Deoxy-D-manno-octulosonyl-lipid IV(A) + CMP (R04658, EC 2.4.99.12). Catalysed by 3-deoxy-D-manno-octulosonic-acid transferase: kdtA (APECO1_2825).
8. 3-Deoxy-D-manno-octulosonyl-lipid IV(A) => KDO2-lipid IVA. 3-Deoxy-D-manno-octulosonyl-lipid IV(A) + CMP-3-deoxy-D-manno-octulosonate <=> KDO2-lipid IVA + CMP (R05074, EC 2.4.99.13). Catalysed by 3-deoxy-D-manno-octulosonic-acid transferase: kdtA.
9. KDO2-lipid IVA => Lauroyl-KDO2-lipid IV(A). Dodecanoyl-[acyl-carrier protein] + KDO2-lipid IVA <=> Lauroyl-KDO2-lipid IV(A) + Acyl-carrier protein (R05146, EC 2.3.1.241). Catalysed by Kdo2-lipid IVA lauroyltransferase/acyltransferase: htrB (APECO1_137).
10. Lauroyl-KDO2-lipid IV(A) => KDO2-lipid A. Tetradecanoyl-[acp] + Lauroyl-KDO2-lipid IV(A) <=> KDO2-lipid A + Acyl-carrier protein (R05075, EC 2.3.1.243). Catalysed by lauroyl-Kdo2-lipid IVA myristoyltransferase: msbB (APECO1_905).

Further reactions:
- 1-Dephospho-KDO2-lipid A => 1-PEtN-KDO2-lipid A. Phosphatidylethanolamine + 1-Dephospho-KDO2-lipid A <=> Diacylglycerol + 1-PEtN-KDO2-lipid A (R12202, EC 2.7.8.43). Catalysed by lipid A ethanolaminephosphotransferase: yjdB (APECO1_2337).
- Undecaprenyl phosphate alpha-L-Ara4N + 2,3,2'3'-Tetrakis(3-hydroxytetradecanoyl)-D-glucosaminyl-1,6-beta-D-glucosamine 1,4'-bisphosphate => Lipid IIA. Undecaprenyl phosphate alpha-L-Ara4N + 2,3,2'3'-Tetrakis(3-hydroxytetradecanoyl)-D-glucosaminyl-1,6-beta-D-glucosamine 1,4'-bisphosphate <=> Lipid IIA + di-trans,poly-cis-Undecaprenyl phosphate (R09773, EC 2.4.2.43). Catalysed by 4-amino-4-deoxy-L-arabinose transferase: yfbI (APECO1_4304).
- Lipid IIA => Lipid IIB. Palmitoylphosphatidylcholine + Lipid IIA <=> 2-Acyl-sn-glycero-3-phosphocholine + Lipid IIB (R12206, EC 2.3.1.251). Catalysed by lipid IVA palmitoyltransferase: crcA (APECO1_1430).
- 2,3,2'3'-Tetrakis(3-hydroxytetradecanoyl)-D-glucosaminyl-1,6-beta-D-glucosamine 1,4'-bisphosphate => Lipid IVB. Palmitoylphosphatidylcholine + 2,3,2'3'-Tetrakis(3-hydroxytetradecanoyl)-D-glucosaminyl-1,6-beta-D-glucosamine 1,4'-bisphosphate <=> 2-Acyl-sn-glycero-3-phosphocholine + Lipid IVB (R12187, EC 2.3.1.251). Catalysed by lipid IVA palmitoyltransferase: crcA.
- Undecaprenyl phosphate alpha-L-Ara4N + Lipid IVB => Lipid IIB. Undecaprenyl phosphate alpha-L-Ara4N + Lipid IVB <=> Lipid IIB + di-trans,poly-cis-Undecaprenyl phosphate (R12207, EC 2.4.2.43). Catalysed by 4-amino-4-deoxy-L-arabinose transferase: yfbI.
- Deacyl-lipid IVA => Deacyl-lipid IVB. Palmitoylphosphatidylcholine + Deacyl-lipid IVA <=> 2-Acyl-sn-glycero-3-phosphocholine + Deacyl-lipid IVB (R12200, EC 2.3.1.251). Catalysed by lipid IVA palmitoyltransferase: crcA.
- KDO2-lipid IVA => (9Z)-Hexadec-9-enoyl-KDO2-lipid IV(A). Hexadecenoyl-[acyl-carrier protein] + KDO2-lipid IVA <=> (9Z)-Hexadec-9-enoyl-KDO2-lipid IV(A) + Acyl-carrier protein (R10906, EC 2.3.1.242). Catalysed by KDO2-lipid IV(A) palmitoleoyltransferase: ddg (APECO1_4159).
- (9Z)-Hexadec-9-enoyl-KDO2-lipid IV(A) => Palmitoleoyl-myristoyl-KDO2-lipid A. Tetradecanoyl-[acp] + (9Z)-Hexadec-9-enoyl-KDO2-lipid IV(A) <=> Palmitoleoyl-myristoyl-KDO2-lipid A + Acyl-carrier protein (R12197, EC 2.3.1.243). Catalysed by lauroyl-Kdo2-lipid IVA myristoyltransferase: msbB.
- Undecaprenyl phosphate alpha-L-Ara4N + KDO2-lipid A => alpha-Kdo-(2->4)-alpha-Kdo-(2->6)-[4-P-L-Ara4N]-lipid A. KDO2-lipid A + Undecaprenyl phosphate alpha-L-Ara4N <=> alpha-Kdo-(2->4)-alpha-Kdo-(2->6)-[4-P-L-Ara4N]-lipid A + di-trans,poly-cis-Undecaprenyl phosphate (R09781, EC 2.4.2.43). Catalysed by 4-amino-4-deoxy-L-arabinose transferase: yfbI.
- KDO2-lipid A => KDO2-lipid A 1-diphosphate. di-trans,poly-cis-Undecaprenyl diphosphate + KDO2-lipid A <=> di-trans,poly-cis-Undecaprenyl phosphate + KDO2-lipid A 1-diphosphate (R11186, EC 2.7.4.29). Catalysed by Kdo2-lipid A phosphotransferase: yeiU (APECO1_4380).
- KDO2-lipid A => PEtN-KDO2-lipid A. Phosphatidylethanolamine + KDO2-lipid A <=> 1,2-Diacyl-sn-glycerol + PEtN-KDO2-lipid A (R11204, EC 2.7.8.42). Catalysed by KDO II ethanolaminephosphotransferase: yhjW (APECO1_2902).
- KDO2-lipid A => KDO2-lipid A 1-(2-aminoethyl diphosphate). Phosphatidylethanolamine + KDO2-lipid A <=> Diacylglycerol + KDO2-lipid A 1-(2-aminoethyl diphosphate) (R11555, EC 2.7.8.43). Catalysed by lipid A ethanolaminephosphotransferase: yjdB.
- KDO2-lipid A 1-(2-aminoethyl diphosphate) => KDO2-lipid A 1,4'-bis(2-aminoethyl diphosphate). Phosphatidylethanolamine + KDO2-lipid A 1-(2-aminoethyl diphosphate) <=> Diacylglycerol + KDO2-lipid A 1,4'-bis(2-aminoethyl diphosphate) (R11557, EC 2.7.8.43). Catalysed by lipid A ethanolaminephosphotransferase: yjdB.
- KDO2-lipid A => C16-KDO2-lipid A. Palmitoylphosphatidylcholine + KDO2-lipid A <=> 2-Acyl-sn-glycero-3-phosphocholine + C16-KDO2-lipid A (R12211, EC 2.3.1.251). Catalysed by lipid IVA palmitoyltransferase: crcA.
- Octadecanoyl-[acyl-carrier protein] + H. pylori KDO2-lipid IVA <=> Stearoyl-KDO2-lipid IVA + Acyl-carrier protein (R12193, EC 2.3.1.-). Catalysed by Kdo2-lipid IVA lauroyltransferase/acyltransferase: htrB.
- 3-Deoxy-D-manno-octulosonyl-lipid IV(A) + CMP-3-deoxy-D-manno-octulosonate <=> Di[3-deoxy-D-manno-octulosonyl]-lipid IV(A) + CMP (R06285, EC 2.4.99.13). Catalysed by 3-deoxy-D-manno-octulosonic-acid transferase: kdtA.

Other genes on the map:
- rfaC (APECO1_2835): ADP-heptose:LPS heptosyl transferase I [K02841; EC 2.4.99.23]
- rfaF (APECO1_2836): ADP-heptose:LPS heptosyltransferase II [K02843; EC 2.4.99.24]
- rfaP (APECO1_2828): lipopolysaccharide core biosynthesis protein RfaP [K02848; EC 2.7.1.235]
- yjjP (APECO1_2512): conserved hypothetical protein [K19353; EC 2.7.8.-]
- rfaQ (APECO1_2826): lipopolysaccharide core biosynthesis glycosyl transferase RfaQ [K02849; EC 2.4.99.25]
- yibD (APECO1_2840): predicted glycosyl transferase YibD [K19354; EC 2.4.1.-]
- APECO1_2831: lipopolysaccharide core biosynthesis protein RfaY [K02850; EC 2.7.1.-]
- rfaG (APECO1_2827): lipopolysaccharide core biosynthesis glucosyltransferase I [K02844; EC 2.4.1.-]
- rafI (APECO1_2829): lipopolysaccharide 1,3-galactosyltransferase [K03275; EC 2.4.1.-]
- waaV (APECO1_2833): beta-1,3-glucosyltransferase [K12983; EC 2.4.1.-]
- rfaJ (APECO1_2830): lipopolysaccharide 1,2-glucosyltransferase [K03276; EC 2.4.1.-]
- rfaJ (APECO1_2832): UDP-galactose:(galactosyl) LPS alpha1,2-galactosyltransferase [K12985; EC 2.4.1.-]
- waaL (APECO1_2834): lipid A-core, surface polymer ligase [K02847; EC 2.4.99.26]

Name of this pathway: Lipopolysaccharide biosynthesis - Escherichia coli APEC O1 (APEC)
KEGG pathway ecv00540
Class: Metabolism > Glycan biosynthesis and metabolism

Modules complete in this genome:
- KDO2-lipid A biosynthesis, Raetz pathway, LpxL-LpxM type (M00060)
